Fructose and mannose metabolism in Lactococcus garvieae ATCC 49156
Subsystem of AGORA2 Lactococcus garvieae ATCC 49156, a genome-scale metabolic model of Lactococcus garvieae ATCC 49156, version 2.01. It holds 9 reactions and 9 genes.
Reactions are grouped by the subsystem they have in other AGORA2 strains.

1. Fucokinase (FK), EC 2.7.1.52
   ATP + L-fucose => ADP + L-Fucose 1-phosphate + H+  (cytoplasm)
   Genes: g.26658.CDS.880
   MetaNetX MNXR99595

2. Hexokinase (D-Mannose:ATP) (HEX4), EC 2.7.1.1, 2.7.1.7
   ATP + D-Mannose => ADP + H+ + D-Mannose 6-phosphate  (cytoplasm)
   Rhea 11031; KEGG R01326; MetaNetX MNXR95795

3. Mannose-6-Phosphate Isomerase (MAN6PI), EC 5.3.1.8
   D-Mannose 6-phosphate <=> D-Fructose 6-phosphate  (cytoplasm)
   Genes: g.26658.CDS.740
   KEGG R01819; MetaNetX MNXR101382

4. mannitol-1-phosphate 5-dehydrogenase (M1PD), EC 1.1.1.17
   D-Mannitol 1-phosphate + NAD+ <=> D-Fructose 6-phosphate + H+ + NADH  (cytoplasm)
   Genes: g.26658.CDS.658 or g.26658.CDS.658
   MetaNetX MNXR83262

5. UTP:D-Fructose-6-Phosphate 1-Phosphotransferase (r0191)
   D-Fructose 6-phosphate + UTP => D-Fructose 1,6-bisphosphate + H+ + UDP  (cytoplasm)
   Genes: g.26658.CDS.1791 or g.26658.CDS.1758
   MetaNetX MNXR105312

6. xylose isomerase (XYLI2), EC 5.3.1.5
   D-glucose <=> D-Fructose  (cytoplasm)
   Genes: g.26658.CDS.1126
   MetaNetX MNXR93649

7. Ketohexokinase (KHK), EC 2.7.1.3
   ATP + D-Fructose => ADP + D-Fructose 1-phosphate + H+  (cytoplasm)
   Genes: g.26658.CDS.1678
   Rhea 18148; KEGG R00866; MetaNetX MNXR100936

8. D-Fructose 1-Phosphate D-Glyceraldehyde-3-Phosphate-Lyase (FBA2), EC 4.1.2.13
   D-Fructose 1-phosphate <=> Dihydroxyacetone phosphate + D-Glyceraldehyde  (cytoplasm)
   Genes: g.26658.CDS.1389
   Rhea 30854; KEGG R02568; MetaNetX MNXR99460

9. Triokinase (TRIOK), EC 2.7.1.28
   ATP + D-Glyceraldehyde => ADP + Glyceraldehyde 3-phosphate + H+  (cytoplasm)
   Genes: g.26658.CDS.886
   KEGG R01059; MetaNetX MNXR104940